One subsystem of Lactobacillus casei strain 867_LCAS (Tjmoutinho/Lactobacillus), a genome-scale metabolic model of Lacticaseibacillus casei: 6 reactions and 7 genes.
The model file names no subsystems; reactions are grouped by the subsystem or pathway that their identifiers have in BiGG, VMH, KEGG or MetaCyc, so a group may be only a fragment of its pathway.

1. 1D-myo-Inositol 1-phosphate phosphohydrolase, EC 3.1.3.25
   H2O + Inositol 1-phosphate -> Phosphate + L-Inositol  (cytosol)
   Genes: 1582__SBML_DOT#SBML_DOT__peg_._451

2. ATP:1D-myo-inositol-1,3,4,6-tetrakisphosphate 5-phosphotransferase, EC 2.7.1.140
   ATP + Inositol 1,3,4,6-tetrakisphosphate <-> ADP + Inositol 1,3,4,5,6-pentakisphosphate  (cytosol)
   Genes: 1582__SBML_DOT#SBML_DOT__peg_._1077 or 1582__SBML_DOT#SBML_DOT__peg_._1393 or 1582__SBML_DOT#SBML_DOT__peg_._2721

3. 1D-myo-Inositol 4-phosphate phosphohydrolase, EC 3.1.3.25
   H2O + Inositol 4-phosphate -> Phosphate + L-Inositol  (cytosol)
   Genes: 1582__SBML_DOT#SBML_DOT__peg_._451

4. 2,4,6/3,5-Pentahydroxycyclohexanone hydro-lyase, EC 4.2.1.44
   2-Inosose -> H2O + DKDI  (cytosol)
   Genes: 1582__SBML_DOT#SBML_DOT__peg_._816

5. 3D-(3,5/4)-Trihydroxycyclohexane-1,2-dione acylhydrolase (decyclizing), EC 3.7.1.-, 3.7.1.22
   H2O + DKDI -> H+ + 5-Deoxy glucuronic acid  (cytosol)
   Genes: 1582__SBML_DOT#SBML_DOT__peg_._813

6. 5-Deoxy-glucuranate isomerase, EC 5.3.1.-
   5-Deoxy glucuronic acid <-> DKH  (cytosol)
   Genes: 1582__SBML_DOT#SBML_DOT__peg_._811

Subsystem: Inositol phosphate metabolism